Aminosugar metabolism in Lactobacillus iners LactinV 11V1 d
Subsystem of AGORA2 Lactobacillus iners LactinV 11V1 d, a genome-scale metabolic model of Lactobacillus iners LactinV 11V1 d, version 2.01. It holds 12 reactions and 14 genes.
Reactions are grouped by the subsystem they have in other AGORA2 strains.

1. N-Acetylneuraminate 9-Phosphate Pyruvate-Lyase (Pyruvate-Phosphorylating) (ACNAM9PL), EC 2.5.1.57
   N-acetyl-D-mannosamine 6-phosphate(2-) + Water + Phosphoenolpyruvate => N-Acetylneuraminate 9-phosphate + hydrogenphosphate  (cytoplasm)
   Genes: WP_006730365.1
   MetaNetX MNXR95288

2. N-Acetylglucosamine-6-Phosphate Deacetylase (AGDC), EC 3.5.1.25
   N-acetyl-D-glucosamine 6-phosphate(2-) + Water => Acetate + D-Glucosamine 6-phosphate  (cytoplasm)
   Genes: HMPREF9214_RS02330 or HMPREF9214_RS03140 or WP_006730426.1 or WP_006730515.1
   Rhea 22939; KEGG R02059; MetaNetX MNXR95528

3. Glucosamine-6-Phosphate Deaminase (G6PDA), EC 3.5.99.6
   D-Glucosamine 6-phosphate + Water => D-Fructose 6-phosphate + Ammonium  (cytoplasm)
   Genes: HMPREF9214_RS04680 or WP_006730838.1
   Rhea 12175; KEGG R00765; MetaNetX MNXR99905

4. Glutamine-Fructose-6-Phosphate Transaminase (GF6PTA), EC 2.6.1.16
   D-Fructose 6-phosphate + L-glutamine => D-Glucosamine 6-phosphate + L-glutamate  (cytoplasm)
   Genes: 879300.3.849.peg
   MetaNetX MNXR100107

5. UDPglucosamine 4-epimerase (G4E)
   UDP-glucosamine <=> UDP-galactosamine  (cytoplasm)
   Genes: HMPREF9214_RS04240

6. UDP-N-Acetylglucosamine Diphosphorylase (UAGDP), EC 2.7.7.23
   N-Acetyl-D-glucosamine 1-phosphate + proton + UTP => Diphosphate + UDP-N-acetyl-alpha-D-glucosamine(2-)  (cytoplasm)
   Genes: 879300.3.600_5_4.peg
   MetaNetX MNXR105033

7. UDP-N-acetylglucosamine 2-epimerase (UAG2E), EC 5.1.3.14
   UDP-N-acetyl-alpha-D-glucosamine(2-) <=> UDP-N-acetyl-D-mannosamine  (cytoplasm)
   Genes: WP_006730110.1 or HMPREF9214_RS00685
   MetaNetX MNXR55976

8. beta-1,4-N-acetylmannosaminyltransferase (UACMAMAT), EC 2.4.1.187
   UDP-N-acetyl-D-mannosamine + Undecaprenyl diphospho N-acetyl-glucosamine <=> N-Acetyl-beta-D-mannosaminyl-1,4-N-acetyl-D- glucosaminyldiphosphoundecaprenol + proton + UDP  (cytoplasm)
   MetaNetX MNXR71097

9. UDP-N-acetyl-D-glucosamine 2-epimerase (Hydrolysis) (UAG2EMA), EC 3.2.1.183, 5.1.3.14, 5.1.3.7
   Water + UDP-N-acetyl-alpha-D-glucosamine(2-) <=> N-acetyl-D-mannosamine + proton + UDP  (cytoplasm)
   Genes: WP_006730110.1 or HMPREF9214_RS00685
   KEGG R00414; MetaNetX MNXR105025

10. N-acetylneuraminate synthase (ACNAMS), EC 2.5.1.56, 4.1.3.19
   N-acetyl-D-mannosamine + Water + Phosphoenolpyruvate => N-acetylneuraminate + hydrogenphosphate  (cytoplasm)
   Genes: WP_006730365.1
   MetaNetX MNXR26433

11. UDP-N-Acetylglucosamine 4-Epimerase (UAG4E), EC 5.1.3.7
   UDP-N-acetyl-alpha-D-glucosamine(2-) <=> UDP-N-acetyl-D-galactosamine(2-)  (cytoplasm)
   Genes: HMPREF9214_RS04240
   MetaNetX MNXR55978

12. UDP-N-acetylglucosamine 1-carboxyvinyltransferase (EC 2.5.1.7) (UAGCVT_r)
   Phosphoenolpyruvate + UDP-N-acetyl-alpha-D-glucosamine(2-) <=> hydrogenphosphate + UDP-N-acetyl-3-O-(1-carboxyvinyl)-D-glucosamine  (cytoplasm)
   Genes: G6Z82_RS00580 [WP_006730290.1] or HMPREF9214_RS01570
   MetaNetX MNXR55980

Genes: WP_006730365.1, HMPREF9214_RS02330, HMPREF9214_RS03140, WP_006730426.1, WP_006730515.1, HMPREF9214_RS04240, HMPREF9214_RS04680, WP_006730838.1, 879300.3.849.peg, WP_006730110.1, HMPREF9214_RS00685, G6Z82_RS00580, HMPREF9214_RS01570, 879300.3.600_5_4.peg